ecMycoModel_max (Blanka-Izso/GECKO): Peptidoglycan Metabolism
Organism: Mycobacterium tuberculosis H37Rv
19 reactions and 12 genes.
The model file names no subsystems; reactions are grouped by the subsystem or pathway that their identifiers have in BiGG, VMH, KEGG or MetaCyc, so a group may be only a fragment of its pathway.

reaction | equation | compartment | EC | gene rule | PMID
Peptidoglycan subunit synthesis | Undecaprenyl-diphospho-N-acetylmuramoyl-(N-acetylglucosamine)-L-ala-D-glu-meso-2,6-diaminopimeloyl-D-ala-D-ala → H+ + Peptidoglycan subunit of Escherichia coli + Undecaprenyl diphosphate | cytosol | - | pbpB and Rv3627c | -
UAAGLS1 | ATP + L-Lysine + UDP-N-acetylmuramoyl-L-alanyl-D-glutamate → ADP + H+ + Phosphate + UDP-N-acetylmuramoyl-L-alanyl-D-glutamyl-L-lysine | cytosol | 6.3.2.7 | - | -
UDP N acetylmuramoyl L alanyl D glutamyl L lysyl D alanyl D alanine synthetase alpha glutamate | D-Alanyl-D-alanine + ATP + UDP-N-acetylmuramoyl-L-alanyl-D-glutamyl-L-lysine + 4.2183 prot_Rv2157c → ADP + Phosphate + UDP-N-acetylmuramoyl-L-alanyl-D-glutamyl-L-lysyl-D-alanyl-D-alanine | cytosol | 6.3.2.10 | murF | -
Phospho N acetylmuramoyl pentapeptide transferase alpha glutamate | UDP-N-acetylmuramoyl-L-alanyl-D-glutamyl-L-lysyl-D-alanyl-D-alanine + Undecaprenyl phosphate + 1.9654 prot_Rv2156c → Undecaprenyl-diphospho-N-acetylmuramoyl-L-alanyl-D-glutamyl-L-lysyl-D-alanyl-D-alanine + UMP | cytosol | 2.7.8.13 | murX | -
UDP N acetylglucosamine N acetylmuramyl pentapeptide pyrophosphoryl undecaprenol N acetylglucosamine transferase | Undecaprenyl-diphospho-N-acetylmuramoyl-L-alanyl-D-glutamyl-L-lysyl-D-alanyl-D-alanine + UDP-N-acetyl-D-glucosamine + 0.830536 prot_Rv2153c → H+ + Undecaprenyl-diphospho-N-acetylmuramoyl-(N-acetylglucosamine)-L-alanyl-D-glutamyl-L-lysyl-D-alanyl-D-alanine + UDP | cytosol | 2.4.1.227 | murG | -
GLNSP1 | ATP + Ammonium + Undecaprenyl-diphospho-N-acetylmuramoyl-(N-acetylglucosamine)-L-alanyl-D-glutamyl-L-lysyl-D-alanyl-D-alanine + 0.246252 prot_Rv1878 + 0.282358 prot_Rv2220 + 0.261475 prot_Rv2222c + 0.262207 prot_Rv2860c → ADP + H+ + Phosphate + Undecaprenyl-diphospho-N-acetylmuramoyl-(N-acetylglucosamine)-L-alanyl-D-glutaminyl-L-lysyl-D-alanyl-D-alanine | cytosol | 6.3.1.2 | glnA3 and glnA1 and glnA2 and glnA4 | -
PPTGS TB1 | Undecaprenyl-diphospho-N-acetylmuramoyl-(N-acetylglucosamine)-L-alanyl-D-glutamyl-L-lysyl-D-alanyl-D-alanine → H+ + Peptidoglycan subunit (for Mycobacterium tuberculosis) + Undecaprenyl diphosphate | cytosol | - | pbpB and Rv3627c | -
UDP-N-acetylmuramoyl-L-alanyl-D-glutamyl-L-lysine synthetase (gamma-glutamate) | ATP + L-Lysine + UDP-N-acetylmuramoyl-L-alanyl-D-glutamate → ADP + H+ + Phosphate + UDP-N-acetylmuramoyl-L-alanyl-gamma-D-glutamyl-L-lysine | cytosol | 6.3.2.7 | - | -
UDP-N-acetylmuramoyl-L-alanyl-D-glutamyl-L-lysyl-D-alanyl-D-alanine synthetase (gamma-glutamate) | D-Alanyl-D-alanine + ATP + UDP-N-acetylmuramoyl-L-alanyl-gamma-D-glutamyl-L-lysine + 4.2183 prot_Rv2157c → ADP + Phosphate + UDP-N-acetylmuramoyl-L-alanyl-gamma-D-glutamyl-L-lysyl-D-alanyl-D-alanine | cytosol | 6.3.2.10 | murF | -
Phospho-N-acetylmuramoyl-pentapeptide-transferase (gamma-glutamate) | UDP-N-acetylmuramoyl-L-alanyl-gamma-D-glutamyl-L-lysyl-D-alanyl-D-alanine + Undecaprenyl phosphate + 1.9654 prot_Rv2156c → Undecaprenyl-diphospho-N-acetylmuramoyl-L-alanyl-gamma-D-glutamyl-L-lysyl-D-alanyl-D-alanine + UMP | cytosol | 2.7.8.13 | murX | -
UDP-N-acetylglucosamine-N-acetylmuramyl-(pentapeptide)pyrophosphoryl-undecaprenol N-acetylglucosamine transferase | Undecaprenyl-diphospho-N-acetylmuramoyl-L-alanyl-gamma-D-glutamyl-L-lysyl-D-alanyl-D-alanine + UDP-N-acetyl-D-glucosamine + 0.830536 prot_Rv2153c → H+ + Undecaprenyl-diphospho-N-acetylmuramoyl-(N-acetylglucosamine)-L-alanyl-gamma-D-glutamyl-L-lysyl-D-alanyl-D-alanine + UDP | cytosol | 2.4.1.227 | murG | -
Glutamine synthetase (uaaGgla) | ATP + Ammonium + Undecaprenyl-diphospho-N-acetylmuramoyl-(N-acetylglucosamine)-L-alanyl-gamma-D-glutamyl-L-lysyl-D-alanyl-D-alanine + 4.25492 prot_Rv1878 + 4.87878 prot_Rv2220 + 4.51794 prot_Rv2222c + 4.5306 prot_Rv2860c → ADP + H+ + Phosphate + Undecaprenyl-diphospho-N-acetylmuramoyl-(N-acetylglucosamine)-L-alanyl-D-isoglutaminyl-L-lysyl-D-alanyl-D-alanine | cytosol | 6.3.5.-, 6.3.1.2 | glnA3 and glnA1 and glnA2 and glnA4 | -
PPTGS TB2 | Undecaprenyl-diphospho-N-acetylmuramoyl-(N-acetylglucosamine)-L-alanyl-gamma-D-glutamyl-L-lysyl-D-alanyl-D-alanine → H+ + Peptidoglycan subunit (for Mycobacterium tuberculosis) + Undecaprenyl diphosphate | cytosol | - | pbpB and Rv3627c | -
UGMAS | L-Alanine + ATP + UDP-N-glycolylmuramate → ADP + H+ + Phosphate + UDP-N-glycolylmuramoyl-L-alanine | cytosol | - | murC | -
UGMAGS | ATP + D-Glutamate + UDP-N-glycolylmuramoyl-L-alanine → ADP + H+ + Phosphate + UDP-N-glycolylmuramoyl-L-alanyl-D-glutamate | cytosol | - | murD | -
UGAGDS | Meso-2,6-Diaminoheptanedioate + ATP + UDP-N-glycolylmuramoyl-L-alanyl-D-glutamate → ADP + H+ + Phosphate + UDP-N-glycolylmuramoyl-L-alanyl-D-gamma-glutamyl-meso-2,6-diaminopimelate | cytosol | - | murE | -
UGMDDS2 | D-Alanyl-D-alanine + ATP + UDP-N-glycolylmuramoyl-L-alanyl-D-gamma-glutamyl-meso-2,6-diaminopimelate → ADP + H+ + Phosphate + UDP-N-glycolylmuramoyl-L-alanyl-D-glutamyl-meso-2,6-diaminopimeloyl-D-alanyl-D-alanine | cytosol | - | murF | -
PGPPT3 | Undecaprenyl phosphate + UDP-N-glycolylmuramoyl-L-alanyl-D-glutamyl-meso-2,6-diaminopimeloyl-D-alanyl-D-alanine → Undecaprenyl-diphospho-N-glycolylmuramoyl-L-alanyl-D-glutamyl-meso-2,6-diaminopimeloyl-D-alanyl-D-alanine + UMP | cytosol | - | murX | -
UGGPT3 | UDP-N-acetyl-D-glucosamine + Undecaprenyl-diphospho-N-glycolylmuramoyl-L-alanyl-D-glutamyl-meso-2,6-diaminopimeloyl-D-alanyl-D-alanine → H+ + UDP + Undecaprenyl-diphospho-N-glycolylmuramoyl-(N-acetylglucosamine)-L-ala-D-glu-meso-2,6-diaminopimeloyl-D-ala-D-ala | cytosol | - | murG | -